AGORA2 Carnobacterium maltaricum DSM 20342: Lysine metabolism
Organism: Carnobacterium maltaricum DSM 20342
5 reactions and 4 genes.
Reactions are grouped by the subsystem they have in other AGORA2 strains.

1. Acetyl-L,L-diaminopimelate aminotransferase, EC 2.6.1.-
   2-Oxoglutarate + N6-Acetyl-LL-2,6-diaminoheptanedioate ⇌ N Acetyl L 2 amino 6 oxopimelate + L-glutamate  (cytoplasm)
   Genes: BR77_RS16655

2. N-acetyl-L,L-diaminopimelate deacetylase irreversible
   Water + N6-Acetyl-LL-2,6-diaminoheptanedioate → LL-2,6-Diaminoheptanedioate + Acetate  (cytoplasm)
   Genes: BR77_RS00845

3. diaminopimelate epimerase, EC 5.1.1.7
   LL-2,6-Diaminoheptanedioate ⇌ meso-2,6-Diaminoheptanedioate  (cytoplasm)
   Genes: BR77_RS05070

4. diaminopimelate decarboxylase, EC 4.1.1.20
   meso-2,6-Diaminoheptanedioate + proton → Carbon dioxide + L-lysine  (cytoplasm)
   Genes: BR77_RS03565

5. L-2-Amino-6-oxopimelate conversion to 2,3,4,5-Tetrahydrodipicolinate (spontaneous)
   L-2-Amino-6-oxopimelate → Water + proton + 2,3,4,5-Tetrahydrodipicolinate  (cytoplasm)